# Tetrahydromonapterin Biosynthesis (SMP0468934, PW488622)

Organism: Escherichia coli (strain SMS-3-5 / SECEC)
Category: Metabolite Pathway / Metabolic
Propagated by homology from SMP0002057

## Description
This pathway demonstrates the biosynthesis of tetrahydromonapterin in E.coli. However, it is still unclear about biological role of tetrahydromonapterin. GTP cyclohydrolase 1 generates formic acid and 7,8-dihydroneopterin 3'-triphosphate with cofactor GTP and water. 7,8-dihydroneopterin 3'-triphosphate is converted to dihydromonapterin-triphosphate by d-erythro-7,8-dihydroneopterin triphosphate epimerase (folX). Later, dihydromonapterin-triphosphate is hydroxylated to dihydromethysticin, and eventually form tetrahydromonapterin via dihydromonapterin reductase (folM) with cofactor NADPH.